Purine and Pyrimidine Biosynthesis in an organism or community that the file does not name
Subsystem of SRR9221893.asm1 (Gibbons-Lab/2021_microbiome_course_data), a genome-scale metabolic model of an organism or community that the file does not name. It holds 29 reactions and 28 genes.
The model file names no subsystems; reactions are grouped by the subsystem or pathway that their identifiers have in BiGG, VMH, KEGG or MetaCyc, so a group may be only a fragment of its pathway.

1. Adenylosuccinate synthase, EC 6.3.4.4
   L-Aspartate + GTP + IMP => N6-(1,2-Dicarboxyethyl)-AMP + GDP + 2 H+ + Phosphate  (cytosol)
   Genes: k79_45_35

2. Adenylsuccinate lyase, EC 4.3.2.2
   N6-(1,2-Dicarboxyethyl)-AMP <=> AMP + Fumarate  (cytosol)
   Genes: k79_45_30

3. Adenylosuccinate lyase, EC 4.3.2.2
   (S)-2-[5-Amino-1-(5-phospho-D-ribosyl)imidazole-4-carboxamido]succinate <=> 5-Amino-1-(5-Phospho-D-ribosyl)imidazole-4-carboxamide + Fumarate  (cytosol)
   Genes: k79_45_30

4. Phosphoribosylaminoimidazolecarboxamide formyltransferase, EC 2.1.2.3
   10-Formyltetrahydrofolate + 5-Amino-1-(5-Phospho-D-ribosyl)imidazole-4-carboxamide <=> 5-Formamido-1-(5-phospho-D-ribosyl)imidazole-4-carboxamide + 5,6,7,8-Tetrahydrofolate  (cytosol)
   Genes: k79_83_4

5. IMP cyclohydrolase, EC 2.1.2.3, 3.5.4.10
   H2O + IMP <=> 5-Formamido-1-(5-phospho-D-ribosyl)imidazole-4-carboxamide  (cytosol)
   Genes: k79_83_4

6. Phosphoribosylglycinamide formyltransferase, EC 2.1.2.2
   10-Formyltetrahydrofolate + N1-(5-Phospho-D-ribosyl)glycinamide <=> N2-Formyl-N1-(5-phospho-D-ribosyl)glycinamide + H+ + 5,6,7,8-Tetrahydrofolate  (cytosol)
   Genes: k79_83_3 or k79_83_5 or k79_83_6

7. Phosphoribosylformylglycinamidine synthase, EC 6.3.5.3
   ATP + N2-Formyl-N1-(5-phospho-D-ribosyl)glycinamide + L-Glutamine + H2O => ADP + 2-(Formamido)-N1-(5-phospho-D-ribosyl)acetamidine + L-Glutamate + 2 H+ + Phosphate  (cytosol)
   Genes: k79_83_9

8. Phosphoribosylaminoimidazole synthase, EC 6.3.3.1
   ATP + 2-(Formamido)-N1-(5-phospho-D-ribosyl)acetamidine => ADP + 5-amino-1-(5-phospho-D-ribosyl)imidazole + H+ + Phosphate  (cytosol)
   Genes: k79_83_3 or k79_83_6

9. Phosphoribosylaminoimidazole carboxylase, EC 6.3.4.18
   5-amino-1-(5-phospho-D-ribosyl)imidazole + ATP + Bicarbonate => 5-phosphoribosyl-5-carboxyaminoimidazole + ADP + H+ + Phosphate  (cytosol)
   Genes: k79_83_10 or k79_83_11

10. Phosphoribosylaminoimidazole carboxylase (mutase rxn), EC 5.4.99.18
   5-amino-1-(5-phospho-D-ribosyl)imidazole-4-carboxylate <=> 5-phosphoribosyl-5-carboxyaminoimidazole  (cytosol)
   Genes: k79_83_11

11. Fumarate dependent DHORD, EC 1.3.98.1
   (S)-Dihydroorotate + Fumarate => Orotate + Succinate  (cytosol)
   Genes: k79_44_30

12. Orotate phosphoribosyltransferase, EC 2.4.2.10
   Orotidine 5'-phosphate + Diphosphate <=> Orotate + 5-Phospho-alpha-D-ribose 1-diphosphate  (cytosol)
   Genes: k79_44_37

13. Glutamine phosphoribosyldiphosphate amidotransferase, EC 2.4.2.14
   L-Glutamine + H2O + 5-Phospho-alpha-D-ribose 1-diphosphate => L-Glutamate + Diphosphate + 5-Phospho-beta-D-ribosylamine  (cytosol)
   Genes: k79_83_7

14. Phosphoribosylglycinamide synthase, EC 6.3.4.13
   ATP + Glycine + 5-Phospho-beta-D-ribosylamine <=> ADP + N1-(5-Phospho-D-ribosyl)glycinamide + H+ + Phosphate  (cytosol)
   Genes: k79_83_3 or k79_83_6

15. GAR transformylase-T, EC 2.1.2.-
   ATP + Formate + N1-(5-Phospho-D-ribosyl)glycinamide => ADP + N2-Formyl-N1-(5-phospho-D-ribosyl)glycinamide + H+ + Phosphate  (cytosol)
   Genes: k79_83_10 or k79_83_5

16. Aspartate carbamoyltransferase, EC 2.1.3.2
   L-Aspartate + Carbamoyl phosphate => N-Carbamoyl-L-aspartate + H+ + Phosphate  (cytosol)
   Genes: k79_44_25 or k79_44_28 or (k79_44_25 and k79_44_26)

17. Dihydroorotase, EC 3.5.2.3
   (S)-Dihydroorotate + H2O <=> N-Carbamoyl-L-aspartate + H+  (cytosol)
   Genes: k79_44_25 or k79_44_26

18. CTP synthase (glutamine), EC 6.3.4.2
   ATP + L-Glutamine + H2O + UTP => ADP + CTP + L-Glutamate + 2 H+ + Phosphate  (cytosol)
   Genes: k79_45_39

19. Dihydoorotic acid dehydrogenase (quinone8)
   (S)-Dihydroorotate + Ubiquinone-8 => Orotate + Ubiquinol-8  (cytosol)
   Genes: k79_44_29 or k79_44_30 or (k79_44_29 and k79_44_30)

20. Dihydroorotic acid (menaquinone-8)
   (S)-Dihydroorotate + Menaquinone 8 => Menaquinol 8 + Orotate  (cytosol)
   Genes: k79_44_30 or (k79_44_29 and k79_44_30)

21. Dihydoorotic acid dehydrogenase  irreversible, EC 1.3.99.11
   (S)-Dihydroorotate + O2 => Hydrogen peroxide + Orotate  (cytosol)
   Genes: k79_44_29 and k79_44_30

22. IMP dehydrogenase, EC 1.1.1.205
   H2O + IMP + NAD+ => H+ + NADH + Xanthosine 5'-phosphate  (cytosol)
   Genes: k79_83_13

23. GMP synthase, EC 6.3.5.2
   ATP + Ammonium + Xanthosine 5'-phosphate => AMP + GMP + 2 H+ + Diphosphate  (cytosol)
   Genes: k79_44_9

24. Guanylate kinase  GMPdATP, EC 2.7.4.8
   DATP + GMP <=> DADP + GDP  (cytosol)
   Genes: k79_63_10

25. GMP synthase, EC 6.3.5.2
   ATP + L-Glutamine + H2O + Xanthosine 5'-phosphate => AMP + L-Glutamate + GMP + 2 H+ + Diphosphate  (cytosol)
   Genes: k79_44_9

26. Orotidine-5'-phosphate decarboxylase, EC 4.1.1.23
   H+ + Orotidine 5'-phosphate => CO2 + UMP  (cytosol)
   Genes: k79_44_36 or k79_44_37

27. Phosphoribosylaminoimidazolesuccinocarboxamide synthase, EC 6.3.2.6
   5-amino-1-(5-phospho-D-ribosyl)imidazole-4-carboxylate + L-Aspartate + ATP => (S)-2-[5-Amino-1-(5-phospho-D-ribosyl)imidazole-4-carboxamido]succinate + ADP + H+ + Phosphate  (cytosol)
   Genes: k79_83_8

28. Pseudouridine kinase
   ATP + Pseudouridine => ADP + H+ + Pseudouridine 5 phosphate  (cytosol)
   Genes: k79_19_107

29. YUMP synthetase
   Alpha-D-Ribose 5-phosphate + Uracil <=> H2O + Pseudouridine 5 phosphate  (cytosol)
   Genes: k79_60_44 or (k79_36_7 and k79_60_44) or (k79_103_16 and k79_63_33 and k79_69_66)